Galactose metabolism in Streptococcus pneumoniae GA47751
Subsystem of AGORA2 Streptococcus pneumoniae GA47751, a genome-scale metabolic model of Streptococcus pneumoniae GA47751, version 2.01. It holds 10 reactions and 13 genes.

reaction | equation | compartment | EC | gene rule | PMID
6-phospho-beta-galactosidase | H2O + Lactose 6-phosphate <-> 6-Phospho-D-galactose + D-glucose | cytosol | 3.2.1.85 | - | -
6-phospho-beta-galactosidase | H2O + Lactose 6-phosphate <-> 6-Phospho-D-galactose + beta D-glucose | cytosol | 3.2.1.85 | SPAR104_RS09145 | -
galactose-6-phosphate isomerase | 6-Phospho-D-galactose <-> D-Tagatose 6-phosphate | cytosol | 5.3.1.26 | SPAR104_RS09180 or SPAR104_RS09175 | -
b-galactosidase | H2O + Lactose -> D-Galactose + D-glucose | cytosol | 3.2.1.23 | SPAR104_RS07295 or SPAR104_RS05910 | -
Galactokinase | ATP + D-Galactose -> ADP + D-galactopyranose 1-phosphate + H+ | cytosol | 2.7.1.6 | SPAR104_RS12230 | -
Galactose-1-Phosphate Uridylyltransferase | D-galactopyranose 1-phosphate + H+ + UTP <-> Diphosphate + UDP-D-galactose(2-) | cytosol | 2.7.7.10, 2.7.7.64 | SPAR104_RS12225 or SPAR104_RS12120 | -
UDPglucose 4-Epimerase | UDPglucose <-> UDP-D-galactose(2-) | cytosol | 5.1.3.2 | SPAR104_RS12295 or SPAR104_RS12115 or SPAR104_RS11055 | -
UDPglucose-Hexose-1-Phosphate Uridylyltransferase | D-galactopyranose 1-phosphate + UDPglucose <-> D-Glucose 1-phosphate + UDP-D-galactose(2-) | cytosol | 2.7.7.12 | - | -
UTP-Glucose-1-Phosphate Uridylyltransferase | D-Glucose 1-phosphate + H+ + UTP <-> Diphosphate + UDPglucose | cytosol | 2.7.7.9 | SPAR104_RS13685 | -
Tagatose-bisphosphate aldolase | D-Tagatose 1,6-biphosphate <-> Dihydroxyacetone phosphate + Glyceraldehyde 3-phosphate | cytosol | 4.1.2.40 | SPAR104_RS09165 | -